SRR9222129.asm1 (Gibbons-Lab/2021_microbiome_course_data): Glycine and Serine Metabolism
Organism: an organism or community that the file does not name
13 reactions and 12 genes.
The model file names no subsystems; reactions are grouped by the subsystem or pathway that their identifiers have in BiGG, VMH, KEGG or MetaCyc, so a group may be only a fragment of its pathway.

1. 4-hydroxy-L-threonine aldolase
   4-Hydroxy-L-threonine ⇌ Glycolaldehyde + Glycine  (cytosol)

2. Glycine hydroxymethyltransferase, reversible, EC 2.1.2.1
   L-Serine + 5,6,7,8-Tetrahydrofolate ⇌ Glycine + H2O + 5,10-Methylenetetrahydrofolate  (cytosol)
   Genes: k141_80_18

3. D-serine dehydrogenase
   Nicotinamide adenine dinucleotide phosphate + D-Serine ⇌ 2-Aminomalonate semialdehyde + H+ + Nicotinamide adenine dinucleotide phosphate - reduced  (cytosol)
   Genes: k141_52_48

4. L-serine dehydrogenase, EC 1.1.1.276
   Nicotinamide adenine dinucleotide phosphate + L-Serine ⇌ 2-Aminomalonate semialdehyde + H+ + Nicotinamide adenine dinucleotide phosphate - reduced  (cytosol)
   Genes: k141_52_48

5. Glycerate kinase, EC 2.7.1.165, 2.7.1.31
   ATP + (R)-Glycerate → D-Glycerate 2-phosphate + ADP + H+  (cytosol)
   Genes: k141_29_244

6. Homoserine dehydrogenase  NADH   irreversible, EC 1.1.1.3
   L-Aspartate 4-semialdehyde + H+ + Nicotinamide adenine dinucleotide - reduced → L-Homoserine + Nicotinamide adenine dinucleotide  (cytosol)
   Genes: k141_29_91

7. Phosphoglycerate dehydrogenase, EC 1.1.1.95
   3-Phospho-D-glycerate + Nicotinamide adenine dinucleotide → 3-Phosphohydroxypyruvate + H+ + Nicotinamide adenine dinucleotide - reduced  (cytosol)
   Genes: k141_3_240

8. Phosphoserine transaminase, EC 2.6.1.52
   3-Phosphohydroxypyruvate + L-Glutamate → 2-Oxoglutarate + O-Phospho-L-serine  (cytosol)
   Genes: k141_3_238

9. Phosphoserine phosphatase (L-serine), EC 3.1.3.3
   H2O + O-Phospho-L-serine → Phosphate + L-Serine  (cytosol)
   Genes: k141_3_248 or (k141_3_248 and k141_3_315)

10. L-serine deaminase, EC 4.3.1.15, 4.3.1.17, 4.3.1.19
   L-Serine → Ammonium + Pyruvate  (cytosol)
   Genes: k141_54_15 or k141_74_187 or (k141_54_15 and k141_54_16)

11. Sarcosine oxidase, EC 1.5.3.1
   H2O + O2 + Sarcosine → Formaldehyde + Glycine + Hydrogen peroxide  (cytosol)

12. D-serine deaminase, EC 4.3.1.18
   D-Serine → Ammonium + Pyruvate  (cytosol)
   Genes: k141_54_15

13. L-threonine dehydrogenase, EC 1.1.1.103
   Nicotinamide adenine dinucleotide + L-Threonine → L-2-Amino-3-oxobutanoate + H+ + Nicotinamide adenine dinucleotide - reduced  (cytosol)
   Genes: k141_78_15

Genes: k141_52_48, k141_80_18, k141_29_244, k141_29_91, k141_3_240, k141_3_238, k141_3_248, k141_3_315, k141_54_15, k141_74_187, k141_54_16, k141_78_15